One subsystem of Model Exported from COBRA Toolbox (emilpaulitz/PCM), a genome-scale metabolic model of an organism or community that the file does not name: 3 reactions and 5 genes.

reaction | equation | compartment | EC | gene rule | PMID
(S)-allantoin amidohydrolase | H2O, water + (S)-Allantoin -> Allantoate | chloroplast | 3.5.2.5 | Potri.004G041800 or Potri.011G051100 | -
allantoate amidinohydrolase (decarboxylating) | H2O, water + H+, proton + Allantoate -> CO2, carbon dioxide + Ammonia + (S)-Ureidoglycine | chloroplast | 3.5.3.9 | Potri.001G160100 | -
ureidoglycine aminohydrolase; | H2O, water + H+, proton + (S)-Ureidoglycine -> Ammonia + (S)-Ureidoglycolate | chloroplast | 3.5.3.26 | Potri.001G150800 or Potri.003G083600 | -

Subsystem: MetaCyc:allantoin degradation to ureidoglycolate II (ammonia producing)